Lactobacillus rhamnosus LRHMDP3 (Tjmoutinho/Lactobacillus): Exchange and demand reactions
Organism: Lacticaseibacillus rhamnosus LRHMDP3
106 reactions.

Boundary reactions, extracellular, both ways: H+; L-methionine R-oxide; Pb; Glycine; L-alanylglycine; ala-L-Thr-L; ala-L-glu-L; Salicin; Cd2+; GLUM; D-Fructose; Glycerol-3-phosphate; H2O; Cu2+; D-Mannitol; Cys-Gly; GLCN; NH3; hexanesulfonate; Fe2+; Maltose; Glycerol; Gly-Met; Phosphate; L-Methionine; Choline sulfate; Zn2+; Choline; ala-L-asp-L; Sucrose; Melibiose; ethanesulfonate; Dulcose; Taurine; Gly-Phe; D-Serine; L-Serine; Xylose; D-Methionine; N-Acetyl-D-glucosamine; Butyro-betaine; Gly-Cys; Ursin; LACT; XAN; Gly-Gln; Riboflavin; Amylotriose; Sorbitol; D-Alanine; Mg; D-Mannose; Thyminose; Isethionate; butanesulfonate; L-Lysine; BET; Gly-Tyr; fe3; Na+; Mn2+; Co2+; ARSENOBETAINE; L-Methionine S-oxide; Hg2+; Ala-Leu; L-Cysteate; gly-asp-L; D-Glucose; MOPS; TRHL; D-Ribose; crotonobetaine; Sulfoacetate; gly-pro-L; Maltohexaose; Gly-Leu; O2; gly-glu-L; methanesulfonate; Ala-Gln; Uracil; L-Glutamine; met-L-ala-L; gly-asn-L; K+; Ala-His; Thiamin; CELB; L-Inositol; CO2; L-Isoleucine; Sulfate; L-Arginine; Cl-; Nicotinamide ribonucleotide; PAN; Menaquinone 7; L-Tryptophan; Ca2+; L-Valine; Heme; Folate; Spermidine; ocdca.
Boundary reactions, cytosol, both ways: Biomass.